Cardiolipin Biosynthesis CL(18:0/22:6(4Z,7Z,10Z,13Z,16Z,19Z)/18:4(6Z,9Z,12Z,15Z)/22:5(7Z,10Z,13Z,16Z,19Z)) (SMP0291152)

Organism: Mus musculus
Category: Metabolite Pathway / Metabolic

Description:
Cardiolipin (CL) is an important component of the inner mitochondrial membrane where it constitutes about 20% of the total lipid composition. It is essential for the optimal function of numerous enzymes that are involved in mitochondrial energy metabolism (Wikipedia). Cardiolipin biosynthesis occurs mainly in the mitochondria, but there also exists an alternative synthesis route for CDP-diacylglycerol that takes place in the endoplasmic reticulum. This second route may supplement this pathway. All membrane-localized enzymes are coloured dark green in the image. First, dihydroxyacetone phosphate (or glycerone phosphate) from glycolysis is used by the cytosolic enzyme glycerol-3-phosphate dehydrogenase [NAD(+)] to synthesize sn-glycerol 3-phosphate. Second, the mitochondrial outer membrane enzyme glycerol-3-phosphate acyltransferase esterifies an acyl-group to the sn-1 position of sn-glycerol 3-phosphate to form 1-acyl-sn-glycerol 3-phosphate (lysophosphatidic acid or LPA). Third, the enzyme 1-acyl-sn-glycerol-3-phosphate acyltransferase converts LPA into phosphatidic acid (PA or 1,2-diacyl-sn-glycerol 3-phosphate) by esterifying an acyl-group to the sn-2 position of the glycerol backbone. PA is then transferred to the inner mitochondrial membrane to continue cardiolipin synthesis. Fourth, magnesium-dependent phosphatidate cytidylyltransferase catalyzes the conversion of PA into CDP-diacylglycerol. Fifth, CDP-diacylglycerol--glycerol-3-phosphate 3-phosphatidyltransferase synthesizes phosphatidylglycerophosphate (PGP). Sixth, phosphatidylglycerophosphatase and protein-tyrosine phosphatase dephosphorylates PGP to form phosphatidylglycerol (PG). Last, cardiolipin synthase catalyzes the synthesis of cardiolipin by transferring a phosphatidyl group from a second CDP-diacylglycerol to PG. It requires a divalent metal cation cofactor.

References:
PMID 3027100, PMID 3755721, PMID 3015943, PMID 1721057, PMID 16682971, PMID 16141072